Carbon metabolism - Peribacillus sp. RS7
KEGG pathway perr01200
Organism: Peribacillus sp. RS7 (Prokaryotes > Bacteria > Bacilli > Peribacillus)
The steps and any description are KEGG's general ones. This genome's genes are matched to them by orthology.
Only part of this genome's gene assignments is listed here.
Class: Pathway map

Carbon metabolism is the most basic aspect of life. This map presents an overall view of central carbon metabolism, where the number of carbons is shown for each compound denoted by a circle, excluding a cofactor (CoA, CoM, THF, or THMPT) that is replaced by an asterisk. The map contains carbon utilization pathways of glycolysis (map00010), pentose phosphate pathway (map00030), and citrate cycle (map00020), and six known carbon fixation pathways (map00710 and map00720) as well as some pathways of methane metabolism (map00680). The six carbon fixation pathways are: (1) reductive pentose phosphate cycle (Calvin cycle) in plants and cyanobacteria that perform oxygenic photosynthesis, (2) reductive citrate cycle in photosynthetic green sulfur bacteria and some chemolithoautotrophs, (3) 3-hydroxypropionate bi-cycle in photosynthetic green nonsulfur bacteria, two variants of 4-hydroxybutyrate pathways in Crenarchaeota called (4) hydroxypropionate-hydroxybutyrate cycle and (5) dicarboxylate-hydroxybutyrate cycle, and (6) reductive acetyl-CoA pathway in methanogenic bacteria.

Formaldehyde assimilation, ribulose monophosphate pathway (module M00345, complete in this genome)
Step 1: D-Ribulose 5-phosphate + Formaldehyde <=> D-arabino-Hex-3-ulose 6-phosphate (R05338, EC 4.1.2.43). Catalysed by 3-hexulose-6-phosphate synthase: hxlA (ACDZ29_05605), hxlA (ACDZ29_22300), hxlA (ACDZ29_22820).
Step 2: D-arabino-Hex-3-ulose 6-phosphate <=> D-Fructose 6-phosphate. Reaction R05339.
Step 3: D-Fructose 6-phosphate => D-Fructose 1,6-bisphosphate. ATP + D-Fructose 6-phosphate <=> ADP + D-Fructose 1,6-bisphosphate (R00756, EC 2.7.1.11). Catalysed by 6-phosphofructokinase 1: pfkA (ACDZ29_02760).
Step 4: D-Fructose 1,6-bisphosphate <=> D-Glyceraldehyde 3-phosphate. Reaction R01068.

Glycine cleavage system (module M00621, partly present)
Step 1: Glycine + Lipoylprotein => [Protein]-S8-aminomethyldihydrolipoyllysine + CO2. Reaction R03425.
Step 2: [Protein]-S8-aminomethyldihydrolipoyllysine + Tetrahydrofolate <=> Dihydrolipoylprotein + 5,10-Methylenetetrahydrofolate + Ammonia (R04125, EC 2.1.2.10). Catalysed by glycine cleavage system T protein (aminomethyltransferase): gcvT (ACDZ29_00845).
Step 3: Dihydrolipoylprotein => Lipoylprotein. Dihydrolipoylprotein + NAD+ <=> Lipoylprotein + NADH + H+ (R03815, EC 1.8.1.4). Catalysed by dihydrolipoyl dehydrogenase: lpdA (ACDZ29_00640), lpdA (ACDZ29_17970).
Step 4: From the substrate of step 2: Glycine + Tetrahydrofolate => Ammonia + 5,10-Methylenetetrahydrofolate. Glycine + Tetrahydrofolate + NAD+ <=> 5,10-Methylenetetrahydrofolate + Ammonia + CO2 + NADH + H+ (R01221, EC 1.4.1.27). Catalysed by dihydrolipoyl dehydrogenase: lpdA; glycine cleavage system T protein (aminomethyltransferase): gcvT.

Citrate cycle, first carbon oxidation, oxaloacetate => 2-oxoglutarate (module M00010, partly present)
Step 1: Oxaloacetate + Acetyl-CoA <=> Citrate. Citrate + CoA <=> Acetyl-CoA + H2O + Oxaloacetate (R00351, EC 2.3.3.5). Catalysed by 2-methylcitrate synthase: citZ (ACDZ29_02725).
Step 2: Citrate => Isocitrate. Reaction R01325 then R01900 or R01324.
Step 3: Isocitrate => 2-Oxoglutarate. Isocitrate + NADP+ <=> Oxalosuccinate + NADPH + H+ (R01899, EC 1.1.1.42). Catalysed by isocitrate dehydrogenase: icd (ACDZ29_02720). Then: Oxalosuccinate <=> 2-Oxoglutarate + CO2 (R00268, EC 1.1.1.42). Catalysed by isocitrate dehydrogenase: icd. Alternatively: Isocitrate + NADP+ <=> 2-Oxoglutarate + CO2 + NADPH + H+ (R00267, EC 1.1.1.42). Catalysed by isocitrate dehydrogenase: icd.

Pentose phosphate pathway, oxidative phase, glucose-6P => ribulose-5P (module M00006, partly present)
Step 1: beta-D-Glucose 6-phosphate => D-Glucono-1,5-lactone 6-phosphate. Reaction R02736 or R10907.
Step 2: D-Glucono-1,5-lactone 6-phosphate => 6-Phospho-D-gluconate. Reaction R02035.
Step 3: 6-Phospho-D-gluconate => D-Ribulose 5-phosphate. 6-Phospho-D-gluconate + NADP+ <=> D-Ribulose 5-phosphate + CO2 + NADPH + H+ (R01528, EC 1.1.1.44). Catalysed by 6-phosphogluconate dehydrogenase: gndA (ACDZ29_00550), gnd (ACDZ29_12380). Alternatively: 6-Phospho-D-gluconate + NAD+ <=> D-Ribulose 5-phosphate + CO2 + NADH + H+ (R10221, EC 1.1.1.343). Catalysed by 6-phosphogluconate dehydrogenase: gndA, gnd.

Further reactions
Acetyl-CoA => Malonyl-CoA. ATP + Acetyl-CoA + HCO3- <=> ADP + Orthophosphate + Malonyl-CoA (R00742, EC 6.4.1.2). Catalysed by acetyl-CoA carboxylase, biotin carboxylase subunit: accC (ACDZ29_00725).
(R)-Methylmalonyl-CoA <=> Succinyl-CoA (R00833, EC 5.4.99.2). Catalysed by methylmalonyl-CoA mutase: scpA (ACDZ29_00615).
Succinate <=> Fumarate. Quinone + Succinate <=> Hydroquinone + Fumarate (R02164, EC 1.3.5.1). Catalysed by succinate dehydrogenase iron-sulfur subunit: sdhB (ACDZ29_02420).
Fumarate <=> (S)-Malate. (S)-Malate <=> Fumarate + H2O (R01082, EC 4.2.1.2). Catalysed by fumarate hydratase, class II: fumC (ACDZ29_16165).
Succinate <=> Succinyl-CoA. ATP + Succinate + CoA <=> ADP + Orthophosphate + Succinyl-CoA (R00405, EC 6.2.1.5). Catalysed by succinyl-CoA synthetase alpha subunit: sucD (ACDZ29_18715); succinyl-CoA synthetase beta subunit: sucC (ACDZ29_18710).
3-Phospho-D-glyceroyl phosphate <=> D-Glyceraldehyde 3-phosphate. D-Glyceraldehyde 3-phosphate + Orthophosphate + NAD+ <=> 3-Phospho-D-glyceroyl phosphate + NADH + H+ (R01061, EC 1.2.1.12). Catalysed by glyceraldehyde 3-phosphate dehydrogenase (phosphorylating): gap (ACDZ29_08695).
D-Glyceraldehyde 3-phosphate <=> Glycerone phosphate (R01015, EC 5.3.1.1). Catalysed by triosephosphate isomerase (TIM): tpiA (ACDZ29_08685).
D-Fructose 1,6-bisphosphate => D-Fructose 6-phosphate. D-Fructose 1,6-bisphosphate + H2O <=> D-Fructose 6-phosphate + Orthophosphate (R00762, EC 3.1.3.11). Catalysed by fructose-1,6-bisphosphatase II: glpX (ACDZ29_09500).
Pyruvate => Oxaloacetate. ATP + Pyruvate + HCO3- <=> ADP + Orthophosphate + Oxaloacetate (R00344, EC 6.4.1.1). Catalysed by pyruvate carboxylase: pyc (ACDZ29_18125).
Phosphoenolpyruvate => Pyruvate. ATP + Pyruvate <=> ADP + Phosphoenolpyruvate (R00200, EC 2.7.1.40). Catalysed by pyruvate kinase: pyk (ACDZ29_02755).
Hydrogen peroxide => Oxygen. 2 Hydrogen peroxide <=> Oxygen + 2 H2O (R00009, EC 1.11.1.6). Catalysed by catalase: katA (ACDZ29_07830).
Acetate => Acetyl-CoA. ATP + Acetate + CoA <=> AMP + Diphosphate + Acetyl-CoA (R00235, EC 6.2.1.1). Catalysed by acetyl-CoA synthetase: mbcS (ACDZ29_02970), acsA (ACDZ29_03025).
Isocitrate => Glyoxylate. Isocitrate <=> Succinate + Glyoxylate (R00479, EC 4.1.3.1). Catalysed by isocitrate/methylisocitrate lyase: aceA (ACDZ29_02740).
Pyruvate => Acetyl-CoA. Pyruvate + CoA + NAD+ <=> Acetyl-CoA + CO2 + NADH + H+ (R00209, EC 1.2.1.104). Catalysed by dihydrolipoyl dehydrogenase: lpdA.
2-Oxoglutarate => Succinyl-CoA. 2-Oxoglutarate + CoA + NAD+ <=> Succinyl-CoA + CO2 + NADH + H+ (R08549, EC 1.2.1.105). Catalysed by dihydrolipoyl dehydrogenase: lpdA.
L-Serine => Ammonia + Pyruvate. L-Serine <=> Pyruvate + Ammonia (R00220, EC 4.3.1.19). Catalysed by threonine dehydratase: ilvA (ACDZ29_26040).

Modules complete in this genome
Formaldehyde assimilation, ribulose monophosphate pathway (M00345)
